One subsystem of 53345.74 (emmamglass/Bacterial_Pathogens_GENRE_Database), a genome-scale metabolic model of Enterococcus durans: 44 reactions and 15 genes.
The model file names no subsystems; reactions are grouped by the subsystem or pathway that their identifiers have in BiGG, VMH, KEGG or MetaCyc, so a group may be only a fragment of its pathway.
The model names genes by KEGG entries, such as edu:LIU_07465. These are probably homologs, not this organism's own genes.

- NAD + Myristoyl-ACP <-> (2E)-Tetradecenoyl-[acp] + NADH + 2 H+ in the cytosol. C-acyltransferase(decarboxylating, oxoacyl- and enoyl-reducing) (EC 1.3.1.9, 2.3.1.86), encoded by edu:LIU_07465.
- NADP + Myristoyl-ACP <-> NADPH + 2 H+ + (2E)-Tetradecenoyl-[acp] in the cytosol. C-acyltransferase(decarboxylating, oxoacyl- and enoyl-reducing and (EC 1.3.1.10, 2.3.1.85), encoded by edu:LIU_07465.
- HMA <-> H2O + (2E)-Tetradecenoyl-[acp] in the cytosol. Fatty-Acid Synthase (EC 2.3.1.85, 2.3.1.86, 4.2.1.59), encoded by edu:LIU_07470 or edu:LIU_05775.
- Stearoyl-[acyl-carrier protein] + NAD <-> (2E)-Octadecenoyl-[acp] + NADH + H+ in the cytosol. Trans-Octadec-2-Enoyl-[Acyl-Carrier-Protein] Reductase (EC 1.3.1.-, 1.3.1.9), encoded by edu:LIU_07465.
- 3-Hydroxystearoyl-[acp] <-> H2O + (2E)-Octadecenoyl-[acp] in the cytosol. 3-Hydroxyacyl-Thioester Dehydratase (EC 4.2.1.-), encoded by edu:LIU_07470 or edu:LIU_05775.
- R-3-hydroxypalmitoyl-acyl-carrierprotein- + NADP + 2 H+ <-> NADPH + 3-oxohexadecanoyl-acp in the cytosol. (3R)-3-Hydroxypalmitoyl-[acyl-carrier-protein]:NADP+ oxidoreductase (EC 1.1.1.100, 2.3.1.85, 2.3.1.86), encoded by edu:LIU_00700 or ehr:EHR_14215 or prt:AUC31_01390 or mye:AB431_13245.
- Myristoyl-ACP + Malonyl-acyl-carrierprotein- <-> 3-oxohexadecanoyl-acp + CO2 + ACP in the cytosol. 3-oxoacyl-[acyl-carrier-protein] synthase (EC 2.3.1.179, 2.3.1.180, 2.3.1.41), encoded by edu:LIU_05765.
- Butyryl-ACP + Malonyl-acyl-carrierprotein- <-> CO2 + 3-Oxohexanoyl-[acp] + ACP in the cytosol. 3-oxo-hexanoyl-[acyl-carrier protein] synthase (EC 2.3.1.179, 2.3.1.180, 2.3.1.41), encoded by edu:LIU_05765.
- D-3-Hydroxyhexanoyl-[acp] + NADP <-> NADPH + 3-Oxohexanoyl-[acp] in the cytosol. 3-Hydroxyhexanoyl-[Acyl-Carrier Protein] Reductase (EC 1.1.1.100, 2.3.1.85, 2.3.1.86), encoded by edu:LIU_00700 or ehr:EHR_14215 or prt:AUC31_01390 or mye:AB431_13245.
- Octanoyl-ACP + Malonyl-acyl-carrierprotein- <-> 3-oxodecanoyl-acp + CO2 + ACP in the cytosol. 3-oxo-decanoyl-[acyl-carrier protein] synthase (EC 2.3.1.179, 2.3.1.180, 2.3.1.41), encoded by edu:LIU_05765.
- (R)-3-Hydroxydecanoyl-[acyl-carrier protein] + NADP <-> NADPH + H+ + 3-oxodecanoyl-acp in the cytosol. (3R)-3-Hydroxydecanoyl-[acyl-carrier-protein]:NADP+ oxidoreductase (EC 1.1.1.100, 2.3.1.85, 2.3.1.86), encoded by edu:LIU_00700 or ehr:EHR_14215 or prt:AUC31_01390 or mye:AB431_13245.
- Dodecanoyl-ACP + Malonyl-acyl-carrierprotein- <-> 3-oxotetradecanoyl-acp + CO2 + ACP in the cytosol. Beta-Ketoacyl-Acp Synthetase (EC 2.3.1.179, 2.3.1.180, 2.3.1.41), encoded by edu:LIU_05765.
- HMA + NADP <-> NADPH + 3-oxotetradecanoyl-acp in the cytosol. 3-Oxo-Meristoyl-[Acyl-Carrier Protein] Reductase (EC 1.1.1.100, 2.3.1.85, 2.3.1.86), encoded by edu:LIU_00700 or ehr:EHR_14215 or prt:AUC31_01390 or mye:AB431_13245.
- Hexanoyl-ACP + H+ + Malonyl-acyl-carrierprotein- <-> 3-oxooctanoyl-acp + CO2 + ACP in the cytosol. 3-oxo-octanoyl-[acyl-carrier protein] synthase (EC 2.3.1.179, 2.3.1.180, 2.3.1.41), encoded by edu:LIU_05765.
- (R)-3-Hydroxyoctanoyl-[acyl-carrier protein] + NADP <-> NADPH + H+ + 3-oxooctanoyl-acp in the cytosol. (3R)-3-Hydroxyoctanoyl-[acyl-carrier-protein]:NADP+ oxidoreductase (EC 1.1.1.100, 2.3.1.85, 2.3.1.86), encoded by edu:LIU_00700 or ehr:EHR_14215 or prt:AUC31_01390 or mye:AB431_13245.
- Acetyl-ACP + Malonyl-acyl-carrierprotein- <-> Acetoacetyl-ACP + CO2 + ACP in the cytosol. Acetoacetyl-[Acyl-Carrier Protein] Synthase (EC 2.3.1.179, 2.3.1.180, 2.3.1.41), encoded by edu:LIU_05765.
- (R)-3-Hydroxybutanoyl-[acyl-carrier protein] + NADP <-> NADPH + Acetoacetyl-ACP in the cytosol. (3R)-3-Hydroxybutanoyl-[acyl-carrier protein]:NADP+ oxidoreductase (EC 1.1.1.100, 2.3.1.85, 2.3.1.86), encoded by edu:LIU_00700 or ehr:EHR_14215 or prt:AUC31_01390 or mye:AB431_13245.
- Decanoyl-ACP + Malonyl-acyl-carrierprotein- <-> 3-oxododecanoyl-acp + CO2 + ACP in the cytosol. 3-oxo-dodecanoyl-[acyl-carrier protein] synthase (EC 2.3.1.179, 2.3.1.180, 2.3.1.41), encoded by edu:LIU_05765.
- D-3-Hydroxydodecanoyl-[acp] + NADP <-> NADPH + 3-oxododecanoyl-acp in the cytosol. 3-Oxo-Dodecanoyl-[Acyl-Carrier Protein] Reductase (EC 1.1.1.100, 2.3.1.85, 2.3.1.86), encoded by edu:LIU_00700 or ehr:EHR_14215 or prt:AUC31_01390 or mye:AB431_13245.
- hexadecanoyl-acp + H+ + Malonyl-acyl-carrierprotein- <-> 3-Oxostearoyl-[acp] + CO2 + ACP in the cytosol. 3-Oxoacyl-[Acyl-Carrier-Protein] Synthase Homolog (EC 2.3.1.-, 2.3.1.179, 2.3.1.41), encoded by edu:LIU_05765.
- Malonyl-CoA + H+ + ACP <-> CoA + Malonyl-acyl-carrierprotein- in the cytosol. FabD (EC 2.3.1.39, 2.3.1.85, 2.3.1.86), encoded by edu:LIU_13415 or edu:LIU_05755.
- H2O + Octanoyl-ACP <-> octanoate + H+ + ACP in the cytosol. Fatty-Acyl-Acp Hydrolase (N-C8:0) (EC 3.1.2.-, 3.1.2.14), encoded by edu:LIU_11930.
- H2O + Decanoyl-ACP <-> Decanoate + H+ + ACP in the cytosol. Fatty-Acyl-Acp Hydrolase (N-C10:0) (EC 3.1.2.-, 3.1.2.14), encoded by edu:LIU_11930.
- H2O + Dodecanoyl-ACP <-> ddca + H+ + ACP in the cytosol. 3.1.2.21-RXN (EC 3.1.2.14), encoded by edu:LIU_11930.
- NADPH + H+ + 3-Oxostearoyl-[acp] <-> 3-Hydroxystearoyl-[acp] + NADP in the cytosol. 3-oxoacyl-[acyl-carrier-protein] reductase (EC 1.1.1.100), encoded by edu:LIU_00700 or ehr:EHR_14215 or prt:AUC31_01390 or mye:AB431_13245.
- ATP + Acetyl-CoA + H2CO3 -> ADP + Phosphate + H+ + Malonyl-CoA in the cytosol. ACCOACr (EC 6.4.1.2), encoded by edu:LIU_05780 or ehr:EHR_14175 or edu:LIU_05785 or edu:LIU_05770.
- (R)-3-Hydroxyoctanoyl-[acyl-carrier protein] <-> H2O + (2E)-Octenoyl-[acp] in the cytosol. Fatty-Acid Synthase (EC 2.3.1.85, 2.3.1.86, 4.2.1.58), encoded by edu:LIU_07470 or edu:LIU_05775.
- (2E)-Octenoyl-[acp] + NADPH + H+ <-> NADP + Octanoyl-ACP in the cytosol. Enoyl-[Acyl-Carrier-Protein] Reductase (Nadph) (N-C8:0) (EC 1.3.1.10, 1.3.1.39, 2.3.1.85), encoded by edu:LIU_07465.
- NAD + Octanoyl-ACP <-> NADH + H+ + (2E)-Octenoyl-[acp] in the cytosol. Trans Oct-2-Enoyl-[Acp] Reductase (EC 1.3.1.9, 2.3.1.86), encoded by edu:LIU_07465.
- D-3-Hydroxyhexanoyl-[acp] <-> H2O + (2E)-Hexenoyl-[acp] in the cytosol. Fatty-Acid Synthase (EC 2.3.1.85, 2.3.1.86, 4.2.1.58), encoded by edu:LIU_07470 or edu:LIU_05775.
- (2E)-Hexenoyl-[acp] + NADPH + H+ <-> NADP + Hexanoyl-ACP in the cytosol. Enoyl-[Acyl-Carrier-Protein] Reductase (Nadph) (N-C6:0) (EC 1.3.1.10, 1.3.1.39, 2.3.1.85), encoded by edu:LIU_07465.
- NAD + Hexanoyl-ACP <-> NADH + H+ + (2E)-Hexenoyl-[acp] in the cytosol. Trans Hex-2-Enoyl-[Acp]-Reductase (EC 1.3.1.9, 2.3.1.86), encoded by edu:LIU_07465.
- (R)-3-Hydroxydecanoyl-[acyl-carrier protein] <-> H2O + H+ + (2E)-Decenoyl-[acp] in the cytosol. Fatty-Acid Synthase (EC 2.3.1.85, 2.3.1.86, 4.2.1.58), encoded by edu:LIU_07470 or edu:LIU_05775.
- NAD + Decanoyl-ACP <-> (2E)-Decenoyl-[acp] + NADH + 2 H+ in the cytosol. 2enoyl-acp reductase (c10:0) (EC 1.3.1.9, 2.3.1.86), encoded by edu:LIU_07465.
- NADPH + 2 H+ + (2E)-Decenoyl-[acp] <-> NADP + Decanoyl-ACP in the cytosol. Enoyl-[Acyl-Carrier-Protein] Reductase (Nadph) (N-C10:0) (EC 1.3.1.10, 2.3.1.85), encoded by edu:LIU_07465.
- (R)-3-Hydroxybutanoyl-[acyl-carrier protein] <-> H2O + But-2-enoyl-[acyl-carrier protein] in the cytosol. Crotonoyl-[Acyl-Carrier-Protein] Hydratase (EC 4.2.1.58), encoded by edu:LIU_07470 or edu:LIU_05775.
- NAD + Butyryl-ACP <-> But-2-enoyl-[acyl-carrier protein] + NADH + 2 H+ in the cytosol. 2enoyl-acp reductase (c4:0) (EC 1.3.1.9, 2.3.1.86), encoded by edu:LIU_07465.
- NADPH + 2 H+ + But-2-enoyl-[acyl-carrier protein] <-> NADP + Butyryl-ACP in the cytosol. Enoyl-[Acyl-Carrier-Protein] Reductase (Nadph) (N-C4:0) (EC 1.3.1.10), encoded by edu:LIU_07465.
- D-3-Hydroxydodecanoyl-[acp] <-> H2O + (2E)-Dodecenoyl-[acp] in the cytosol. Fatty-Acid Synthase (EC 2.3.1.85, 2.3.1.86, 4.2.1.58), encoded by edu:LIU_07470 or edu:LIU_05775.
- NAD + Dodecanoyl-ACP <-> (2E)-Dodecenoyl-[acp] + NADH + 2 H+ in the cytosol. Trans Dodec-2-Enoyl-[Acp] Reductase (EC 1.3.1.9, 2.3.1.86), encoded by edu:LIU_07465.
- NADPH + 2 H+ + (2E)-Dodecenoyl-[acp] <-> NADP + Dodecanoyl-ACP in the cytosol. Enoyl-[Acyl-Carrier-Protein] Reductase (Nadph) (N-C12:0) (EC 1.3.1.10, 1.3.1.39, 2.3.1.85), encoded by edu:LIU_07465.
- 2 H+ + R-3-hydroxypalmitoyl-acyl-carrierprotein- <-> H2O + (2E)-Hexadecenoyl-[acp] in the cytosol. Fatty-Acid Synthase (EC 2.3.1.85, 2.3.1.86, 4.2.1.61), encoded by edu:LIU_07470 or edu:LIU_05775.
- (2E)-Hexadecenoyl-[acp] + NADPH + H+ <-> NADP + hexadecanoyl-acp in the cytosol. Hexadecanoyl-[Acyl-Carrier Protein:Malonyl-Coa (EC 1.3.1.10, 2.3.1.85), encoded by edu:LIU_07465.
- NAD + hexadecanoyl-acp <-> NADH + H+ + (2E)-Hexadecenoyl-[acp] in the cytosol. 2enoyl-acp reductase (c16:0) (EC 1.3.1.9, 2.3.1.86), encoded by edu:LIU_07465.

Genes: edu:LIU_05765, edu:LIU_07465, edu:LIU_00700, ehr:EHR_14215, prt:AUC31_01390, mye:AB431_13245, edu:LIU_13415, edu:LIU_05755, edu:LIU_05780, ehr:EHR_14175, edu:LIU_05785, edu:LIU_05770, edu:LIU_07470, edu:LIU_05775, edu:LIU_11930

Subsystem: Fatty acid biosynthesis